One subsystem of AGORA2 Staphylococcus aureus subsp aureus CIGC128, a genome-scale metabolic model of Staphylococcus aureus subsp aureus CIGC128, version 2.01: 7 reactions and 8 genes.

- 1-Pyrroline-5-carboxylate + 2 H2O + NAD+ → L-glutamate + H+ + NADH in the cytosol. 1-pyrroline-5-carboxylate dehydrogenase (EC 1.5.1.12), encoded by DH56_RS06235.
- ATP + L-glutamate + Ammonium → ADP + L-glutamine + H+ + phosphate in the cytosol. Glutamine Synthetase (EC 6.3.1.2), encoded by 931459.3.1725_18.peg.
- 2 L-glutamate + NADP+ ⇌ 2-Oxoglutarate + L-glutamine + H+ + NADPH in the cytosol. L-Glutamate:NADP+ oxidoreductase (transaminating) (EC 1.4.1.13), encoded by DH56_RS09060 and DH56_RS09055.
- 2-Oxoglutarate + D-alanine ⇌ D-Glutamate + Pyruvate in the cytosol. D-alanine transaminase (EC 2.6.1.21), encoded by DH56_RS15260.
- D-Glutamate ⇌ L-glutamate in the cytosol. glutamate racemase (EC 5.1.1.3), encoded by 931459.3.1563.peg.
- 2-Oxoglutarate + L-glutamine + H+ + NADH → 2 L-glutamate + NAD+ in the cytosol. glutamate synthase (NADH2) (EC 1.4.1.13), encoded by 931459.3.951_1.peg or 931459.3.952_2.peg.
- L-Glutamate 5-semialdehyde + H2O + NAD+ → L-glutamate + 2 H+ + NADH in the cytosol. 1-pyrroline-5-carboxylate dehydrogenase (EC 1.5.1.12), encoded by DH56_RS06235.

Genes: DH56_RS15260, 931459.3.1725_18.peg, DH56_RS09060, DH56_RS09055, 931459.3.1563.peg, 931459.3.951_1.peg, 931459.3.952_2.peg, DH56_RS06235

Subsystem: Glutamate metabolism